Phenylalanine metabolism in Saccharomyces cerevisiae S288C
Subsystem of ecYeastGEM_Std (SysBioChalmers/workshops), a genome-scale metabolic model of Saccharomyces cerevisiae S288C. It holds 41 reactions and 13 genes.

- 3-aminopropanal + H2O + NAD -> pmet_r_0172 in the cytoplasm. aldehyde dehydrogenase (3-aminopropanal, NAD) (arm), encoded by HFD1 or ALD3 or ALD2.
- pmet_r_0172 + 4.1152e-06 prot_Q04458 -> beta-alanine + 2 H+ + NADH in the cytoplasm. aldehyde dehydrogenase (3-aminopropanal, NAD) (No1), encoded by HFD1.
- pmet_r_0172 + 4.1152e-06 prot_P54114 -> beta-alanine + 2 H+ + NADH in the cytoplasm. aldehyde dehydrogenase (3-aminopropanal, NAD) (No2), encoded by ALD3.
- pmet_r_0172 + 8.7627e-06 prot_P47771 -> beta-alanine + 2 H+ + NADH in the cytoplasm. aldehyde dehydrogenase (3-aminopropanal, NAD) (No3), encoded by ALD2.
- acetaldehyde + H2O + NAD -> pmet_r_2116 in the cytoplasm. acetaldehyde dehydrogenase (arm), encoded by HFD1 or ALD2 or ALD5 or ALD4.
- 1.41e-05 prot_Q04458 + pmet_r_2116 -> acetate + H+ + NADH in the cytoplasm. acetaldehyde dehydrogenase (No1), encoded by HFD1.
- 8.7627e-06 prot_P47771 + pmet_r_2116 -> acetate + H+ + NADH in the cytoplasm. acetaldehyde dehydrogenase (No2), encoded by ALD2.
- 7.7375e-06 prot_P40047 + pmet_r_2116 -> acetate + H+ + NADH in the cytoplasm. acetaldehyde dehydrogenase (No3), encoded by ALD5.
- 7.7375e-06 prot_P46367 + pmet_r_2116 -> acetate + H+ + NADH in the cytoplasm. acetaldehyde dehydrogenase (No4), encoded by ALD4.
- 2-oxoadipic acid + L-glutamate -> pmet_r_0018 in the cytoplasm. 2-aminoadipate transaminase (arm), encoded by YER152C or ARO8 or BNA3.
- pmet_r_0018 + 1.8038e-07 prot_P10356 -> 2-oxoglutarate + L-2-aminoadipate in the cytoplasm. 2-aminoadipate transaminase (No1), encoded by YER152C.
- 2-oxoglutarate + L-aspartate + 8.6266e-07 prot_P23542 -> L-glutamate + oxaloacetate in the cytoplasm. aspartate transaminase (No1), encoded by AAT2.
- 3-(imidazol-4-yl)-2-oxopropyl dihydrogen phosphate + L-glutamate + 8.9606e-08 prot_P07172 -> 2-oxoglutarate + L-histidinol phosphate in the cytoplasm. histidinol-phosphate transaminase (No1), encoded by HIS5.
- 2-oxoglutarate + erythro-4-hydroxy-L-glutamic acid + 8.6266e-07 prot_P23542 -> 4-hydroxy-2-oxoglutarate + L-glutamate in the cytoplasm. L-erythro-4-hydroxyglutamate:2-oxoglutarate aminotransferase (No1), encoded by AAT2.
- 3-(4-hydroxyphenyl)pyruvate + L-glutamate + 2.3148e-07 prot_P53090 -> 2-oxoglutarate + L-tyrosine in the cytoplasm. tyrosine transaminase (No1), encoded by ARO8.
- 2-oxoglutarate + L-phenylalanine + 2.3148e-07 prot_P53090 -> keto-phenylpyruvate + L-glutamate in the cytoplasm. phenylalanine transaminase (No1), encoded by ARO8.
- H+ + keto-phenylpyruvate + 4.8733e-07 prot_Q06408 -> CO2 + phenylacetaldehyde in the cytoplasm. phenylpyruvate decarboxylase (No1), encoded by ARO10.
- H2O + NAD + phenylacetaldehyde -> pmet_r_0185 in the cytoplasm. aldehyde dehydrogenase (phenylacetaldehyde, NAD) (arm), encoded by ALD3 or ALD2.
- 5.5556e-06 prot_P54114 + pmet_r_0185 -> 2 H+ + NADH + phenylacetic acid in the cytoplasm. aldehyde dehydrogenase (phenylacetaldehyde, NAD) (No1), encoded by ALD3.
- 8.7627e-06 prot_P47771 + pmet_r_0185 -> 2 H+ + NADH + phenylacetic acid in the cytoplasm. aldehyde dehydrogenase (phenylacetaldehyde, NAD) (No2), encoded by ALD2.
- keto-phenylpyruvate + L-tryptophan + 7.9365e-07 prot_P38840 -> indole-3-pyruvate + L-phenylalanine in the cytoplasm. tryptophan transaminase (No1), encoded by ARO9.
- L-phenylalanine + pyruvate + 2.3148e-07 prot_P38840 -> keto-phenylpyruvate + L-alanine in the cytoplasm. phenylalanine transaminase (No1), encoded by ARO9.
- keto-phenylpyruvate + L-glutamate + 2.3148e-07 prot_P53090 -> 2-oxoglutarate + L-phenylalanine in the cytoplasm. phenylalanine transaminase (reversible) (No1), encoded by ARO8.
- 2-oxoglutarate + L-tryptophan + 7.9365e-07 prot_P53090 -> indole-3-pyruvate + L-glutamate in the cytoplasm. tryptophan transaminase (No1), encoded by ARO8.
- L-glutamate + oxaloacetate + 4.8393e-07 prot_P23542 -> 2-oxoglutarate + L-aspartate in the cytoplasm. aspartate transaminase (reversible) (No1), encoded by AAT2.
- 2-oxoglutarate + L-2-aminoadipate -> pmet_r_0018_REV in the cytoplasm. 2-aminoadipate transaminase (reversible) (arm), encoded by YER152C or ARO8 or BNA3.
- 9.992e-07 prot_P10356 + pmet_r_0018_REV -> 2-oxoadipic acid + L-glutamate in the cytoplasm. 2-aminoadipate transaminase (reversible) (No1), encoded by YER152C.
- 9.992e-07 prot_P53090 + pmet_r_0018_REV -> 2-oxoadipic acid + L-glutamate in the cytoplasm. 2-aminoadipate transaminase (reversible) (No2), encoded by ARO8.
- 3.6216e-05 prot_P47039 + pmet_r_0018_REV -> 2-oxoadipic acid + L-glutamate in the cytoplasm. 2-aminoadipate transaminase (reversible) (No3), encoded by BNA3.
- 2-oxoglutarate + L-tyrosine + 5.5556e-07 prot_P53090 -> 3-(4-hydroxyphenyl)pyruvate + L-glutamate in the cytoplasm. tyrosine transaminase (reversible) (No1), encoded by ARO8.
- 3-(4-hydroxyphenyl)pyruvate + L-alanine + 1.8038e-07 prot_P38840 -> L-tyrosine + pyruvate in the cytoplasm. tyrosine transaminase (No1), encoded by ARO9.
- L-tyrosine + pyruvate + 5.5556e-07 prot_P38840 -> 3-(4-hydroxyphenyl)pyruvate + L-alanine in the cytoplasm. tyrosine transaminase (reversible) (No1), encoded by ARO9.
- keto-phenylpyruvate + L-alanine + 1.8038e-07 prot_P38840 -> L-phenylalanine + pyruvate in the cytoplasm. phenylalanine transaminase (reversible) (No1), encoded by ARO9.
- pmet_r_0018 + 2.3148e-07 prot_P53090 -> 2-oxoglutarate + L-2-aminoadipate in the cytoplasm. 2-aminoadipate transaminase (No2), encoded by ARO8.
- pmet_r_0018 + 1.8038e-07 prot_P47039 -> 2-oxoglutarate + L-2-aminoadipate in the cytoplasm. 2-aminoadipate transaminase (No3), encoded by BNA3.
- L-glutamate [mitochondrion] + oxaloacetate [mitochondrion] + 4.8393e-07 prot_Q01802 [cytoplasm] -> 2-oxoglutarate [mitochondrion] + L-aspartate [mitochondrion]. aspartate transaminase (No1), encoded by AAT1.
- 2-oxoglutarate [mitochondrion] + erythro-4-hydroxy-L-glutamic acid [mitochondrion] + 8.6266e-07 prot_Q01802 [cytoplasm] -> 4-hydroxy-2-oxoglutarate [mitochondrion] + L-glutamate [mitochondrion]. L-erythro-4-hydroxyglutamate:2-oxoglutarate aminotransferase (No1), encoded by AAT1.
- 2-oxoglutarate [peroxisome] + L-aspartate [peroxisome] + 8.6266e-07 prot_P23542 [cytoplasm] -> L-glutamate [peroxisome] + oxaloacetate [peroxisome]. aspartate transaminase (No1), encoded by AAT2.
- 3-(4-hydroxyphenyl)pyruvate [peroxisome] + L-glutamate [peroxisome] + 4.1459e-07 prot_P23542 [cytoplasm] -> 2-oxoglutarate [peroxisome] + L-tyrosine [peroxisome]. tyrosine transaminase (No1), encoded by AAT2.
- 2-oxoglutarate [peroxisome] + erythro-4-hydroxy-L-glutamic acid [peroxisome] + 8.6266e-07 prot_P23542 [cytoplasm] -> 4-hydroxy-2-oxoglutarate [peroxisome] + L-glutamate [peroxisome]. L-erythro-4-hydroxyglutamate:2-oxoglutarate aminotransferase (No1), encoded by AAT2.
- L-glutamate [peroxisome] + oxaloacetate [peroxisome] + 4.8393e-07 prot_P23542 [cytoplasm] -> 2-oxoglutarate [peroxisome] + L-aspartate [peroxisome]. aspartate transaminase (reversible) (No1), encoded by AAT2.